1319.3 (emmamglass/Bacterial_Pathogens_GENRE_Database): Sphingolipid metabolism
Organism: Streptococcus sp. 'group B'
3 reactions and 3 genes.
The model file names no subsystems; reactions are grouped by the subsystem or pathway that their identifiers have in BiGG, VMH, KEGG or MetaCyc, so a group may be only a fragment of its pathway.
Gene identifiers with a prefix, such as vir:X953_15095, appear to be sequence matches in KEGG and can belong to other species.

reaction | equation | compartment | EC | gene rule | PMID
rxn06798_c: Sulfatide sulfohydrolase | Sulfatide + H2O <=> Cerebroside + Sulfate + H+ | cytosol | 3.1.6.1, 3.1.6.8 | vir:X953_15095 | -
rxn15443_c: Acylneuraminyl hydrolase | 5-acetamido-3,5-dideoxy-D-glycero-beta-D-galacto-non-2-ulopyranosonate + Cerebroside <=> GM4 + H2O | cytosol | 3.2.1.18 | sagt:GBSCOH1_1727 | -
rxn31436_c: Sphinganine Nadp 3 Oxidoreductase | Sphinganine + NADP <=> 3-Dehydrosphinganine + NADPH + H+ | cytosol | 1.1.1.102 | lfs:HFV01_11640 | -